Polyketide sugar unit biosynthesis - Promicromonospora sp. MS192
KEGG pathway proz00523
Organism: Promicromonospora sp. MS192 (Prokaryotes > Bacteria > Actinomycetota > Promicromonospora)
Derived from the reference map by orthology, which does not show that the pathway is active here.
Only part of this genome's gene assignments is listed here.
Class: Metabolism > Metabolism of terpenoids and polyketides

[Reactions]
  dTDP-4-dehydro-beta-L-rhamnose => dTDP-L-rhamnose. dTDP-L-rhamnose + NADP+ <=> dTDP-4-dehydro-beta-L-rhamnose + NADPH + H+ (R02777, EC 1.1.1.133). Catalysed by dTDP-4-dehydrorhamnose reductase: rfbD (ACO229_16040).
  dTDP-L-rhamnose => dTDP-3-O-methyl-beta-L-rhamnose. S-Adenosyl-L-methionine + dTDP-L-rhamnose <=> S-Adenosyl-L-homocysteine + dTDP-3-O-methyl-beta-L-rhamnose (R11469, EC 2.1.1.-). Catalysed by dTDP-rhamnose C3-O-methyltransferase: ACO229_00535.

[Modules complete in this genome]
  dTDP-L-Rha biosynthesis, Glc-1P => dTDP-L-Rha (M00793)
